Glutathione metabolism in Latilactobacillus sakei
Subsystem of Lactobacillus sakei strain RI-493 (Tjmoutinho/Lactobacillus), a genome-scale metabolic model of Latilactobacillus sakei. It holds 4 reactions and 3 genes.
The model file names no subsystems; reactions are grouped by the subsystem or pathway that their identifiers have in BiGG, VMH, KEGG or MetaCyc, so a group may be only a fragment of its pathway.

reaction | equation | compartment | EC | gene rule | PMID
L-cysteinylglycine dipeptidase | H2O + Cys-Gly <=> Glycine + L-Cysteine | cytosol | 3.4.11.1, 3.4.11.2, 3.4.11.23 | 1599__SBML_DOTASBML_DOT__peg_._479 | -
L-Glutamate:L-cysteine gamma-ligase (ADP-forming) | ATP + L-Glutamate + L-Cysteine => ADP + Phosphate + H+ + gamma-Glutamylcysteine | cytosol | 6.3.2.2 | 1599__SBML_DOTASBML_DOT__peg_._1854 | -
glutathione gamma-glutamylaminopeptidase | L-Glutamate + Cys-Gly => H2O + GSH | cytosol | 2.3.2.2, 3.4.19.13 | - | -
Thiosulfate:thiol sulfurtransferase | 2 GSH + H2S2O3 <=> H+ + Sulfite + Oxidized glutathione + H2S | cytosol | 2.8.1.3 | 1599__SBML_DOTASBML_DOT__peg_._1800 | -